reduced_model_S24 (LewisLabUCSD/iCHO3K): FATTY ACID METABOLISM (part 6 of 7)
Organism: an organism or community that the file does not name
1300 reactions and 129 genes.

- o2 + cis-vaccenoyl CoA → hydrogen peroxide + (2E,9Z)-octadecadienoyl-CoA(4-) in the peroxisome. Acyl Coenzyme A Oxidase, encoded by Acox3 or Acox1.
- CoA + atp c10h12n5o13p3 + 5,8,11,14,17-eicosapentenoic acid → diphosphate + amp c10h12n5o7p + timnodonyl coenzyme a in the peroxisome. fatty-acid--CoA ligase (n-C20:5), encoded by Acsl1 or Acsl3 or Acsl4 or Acsl6 or Acsbg1 or Acsbg2 or LOC100773414.
- atp c10h12n5o13p3 + CoA + phytanic acid → amp c10h12n5o7p + diphosphate + phytanoyl-coa(4-) in the cytosol. fatty-acid--CoA ligase (EC 6.2.1.24), encoded by Slc27a2 or Acsl1.
- CoA + atp c10h12n5o13p3 + cervonic acid, c22:6 n-3 → diphosphate + amp c10h12n5o7p + cervonyl coenzyme a in the peroxisome. fatty-acid--CoA ligase (n-C22:6), encoded by Acsl3 or Acsl1.
- CoA + atp c10h12n5o13p3 + butyrate (n-c4:0) → amp c10h12n5o7p + diphosphate + butanoyl-coa in the mitochondrion. fatty-acid--CoA ligase (butanoate), mitochondrial (EC 6.2.1.2), encoded by Acss3 or LOC100767739 or LOC100767354 or Acsm3.
- h2o + CoA + NAD+ + FAD + c13:0 fatty acyl-coa → acetyl-coa + H+ + NADH + FADH2 + c11:0 fatty acyl-coa in the mitochondrion. Beta oxidation of long chain fatty acid (odd chain), encoded by (Acadl or Acadm) and (Echs1 or Hadh) and Hadha and (Acaa2 or Hadhb).
- h2o + CoA + NAD+ + FAD + c11:0 fatty acyl-coa → acetyl-coa + H+ + NADH + FADH2 + c9:0 fatty acyl-coa in the mitochondrion. Beta oxidation of long chain fatty acid (odd chain), encoded by (Acadl or Acadm) and (Echs1 or Hadh or Hadha) and (Acaa2 or Hadhb).
- h2o + CoA + NAD+ + FAD + c9:0 fatty acyl-coa → acetyl-coa + H+ + NADH + FADH2 + c7:0 fatty acyl-coa in the mitochondrion. Beta oxidation of long chain fatty acid (odd chain), encoded by Acadm and Echs1 and Hadh and Acaa2.
- h2o + CoA + NAD+ + FAD + c7:0 fatty acyl-coa → acetyl-coa + H+ + NADH + FADH2 + c5:0 fatty acyl-coa in the mitochondrion. Beta oxidation of long chain fatty acid (odd chain), encoded by Acadm and Echs1 and Hadh and Acaa2.
- h2o + CoA + NAD+ + FAD + c5:0 fatty acyl-coa → acetyl-coa + H+ + NADH + FADH2 + propanoyl-coa in the mitochondrion. Beta oxidation of long chain fatty acid (odd chain), encoded by (Acads or Acadm or Acadsb or Acadl) and Hadha and Hadhb.
- CoA + atp c10h12n5o13p3 + hexadecanediocacid → amp c10h12n5o7p + diphosphate + hexadecanedioyl coenzyme a in the endoplasmic reticulum. Fatty Acid Activation (C16Dc), Endoplasmatic Reticulum, encoded by Acsl5.
- hexadecanedioyl coenzyme a [endoplasmic reticulum] → hexadecanedioyl coenzyme a [peroxisome]. Transport of Hexadecanedioyl Coa, encoded by Dbi.
- h2o + o2 + CoA + NAD+ + hexadecanedioyl coenzyme a → hydrogen peroxide + H+ + acetyl-coa + NADH + tetradecanedioyl coenzyme a in the peroxisome. Fatty Acid Beta Oxidation (C16Dc->C14Dc), Peroxisomal, encoded by Acox1 and Ehhadh and Hsd17b4 and LOC100754813.
- h2o + o2 + CoA + NAD+ + tetradecanedioyl coenzyme a → hydrogen peroxide + H+ + acetyl-coa + NADH + dodecanedioyl coenzyme a in the peroxisome. Fatty Acid Beta Oxidation (C14Dc->C12Dc), Peroxisomal, encoded by Acox1 and Ehhadh and Hsd17b4 and LOC100754813.
- h2o + o2 + CoA + NAD+ + dodecanedioyl coenzyme a → hydrogen peroxide + H+ + acetyl-coa + NADH + sebacoyl coenzyme a in the peroxisome. Fatty Acid Beta Oxidation (C12Dc->C10Dc), Peroxisomal, encoded by Acox1 and Ehhadh and Hsd17b4 and LOC100754813.
- h2o + o2 + CoA + NAD+ + sebacoyl coenzyme a → hydrogen peroxide + H+ + acetyl-coa + NADH + suberyl-coa; octadioyl-coa in the peroxisome. Fatty Acid Beta Oxidation (C10Dc->C8Dc), encoded by Acox1 and Ehhadh and Hsd17b4 and LOC100754813.
- h2o + o2 + CoA + NAD+ + suberyl-coa; octadioyl-coa → hydrogen peroxide + H+ + acetyl-coa + NADH + adipoyl-coa; 5-carboxypentanoyl-coa in the peroxisome. Fatty Acid Beta Oxidation (C8Dc->C6Dc), Peroxisomal, encoded by Acox1 and Ehhadh and Hsd17b4 and LOC100754813.
- h2o + o2 + CoA + NAD+ + adipoyl-coa; 5-carboxypentanoyl-coa → hydrogen peroxide + H+ + acetyl-coa + NADH + succinyl-coa in the peroxisome. Fatty Acid Beta Oxidation (C6Dc->C4Dc), Peroxisomal, encoded by Acox1 and Ehhadh and Hsd17b4 and LOC100754813.
- h2o + o2 + CoA + NAD+ + tetracosapentaenoyl coenzyme a, n-3 → hydrogen peroxide + H+ + acetyl-coa + NADH + clupanodonyl coa in the peroxisome. Beta oxidation of long chain fatty acid, encoded by Acox1 and (Hsd17b4 or Ehhadh) and (Scp2 or LOC100753943 or LOC100754813).
- clupanodonyl coa + FAD → FADH2 + 2-trans-7,10,13,16,19-all-cis-docosahexaenoyl-coa in the peroxisome. acyl-CoA dehydrogenase (n-3,C22:5), encoded by Acox1.
- h2o + 2-trans-7,10,13,16,19-all-cis-docosahexaenoyl-coa ⇌ 3(s)-hydroxy-docosa-7,10,13,16,19-all-cis-pentaenoyl-coa in the peroxisome. 3-hydroxyacyl-CoA dehydratase (n-3,C22:5), encoded by Hsd17b4 or Ehhadh.
- NAD+ + 3(s)-hydroxy-docosa-7,10,13,16,19-all-cis-pentaenoyl-coa → H+ + NADH + 3-oxo-docosa-7,10,13,16,19-all-cis-pentaenoyl-coa in the peroxisome. 3-hydroxyacyl-CoA dehydrogenase (n-3,C22:5), encoded by Hsd17b4 or Ehhadh.
- CoA + 3-oxo-docosa-7,10,13,16,19-all-cis-pentaenoyl-coa → acetyl-coa + timnodonyl coenzyme a in the peroxisome. acetyl-CoA C-acyltransferase (n-3,C22:5), encoded by LOC100754813 or LOC100753943.
- o2 + H+ + NADH + clupanodonyl coa → 2 h2o + NAD+ + cervonyl coenzyme a in the peroxisome. fatty acyl-CoA desaturase (n-C22:5CoA -> n-C22:6CoA), encoded by Fads2 or Fads3.
- h2o + 2 NAD+ + omega hydroxy hexadecanoate (n-c16:0) → 2 H+ + 2 NADH + hexadecanediocacid in the cytosol. Fatty Acid Omega Oxidation (W-Ohc16->C16Dc), encoded by (Adh5 and LOC100757658) or Adh7.
- h2o + formyl-coa(4-) → H+ + formate + CoA in the cytosol. formyl coa hydrolase (EC 3.1.2.10), no gene assigned.
- atp c10h12n5o13p3 + CoA + butyrate (n-c4:0) ⇌ amp c10h12n5o7p + diphosphate + butanoyl-coa in the cytosol. Carboxylic Acid:Coa Ligase (AMP-Forming), encoded by Acsm3 or LOC100767739 or LOC100755162.
- H+ + nadph(-4) + 2 o2 + 5,8,11,14,17-eicosapentenoic acid → h2o + nadp(-3) + pgh3 in the nucleus. Prostaglandin-Endoperoxide Synthase, encoded by Ptgs2 or Ptgs1 or Tbcb.
- CoA + dodecanoic acid + atp c10h12n5o13p3 ⇌ amp c10h12n5o7p + lauroyl coenzyme a + diphosphate in the endoplasmic reticulum. Long-Chain-Fatty-Acid Coenzyme A Ligase, encoded by Acsl4 or Acsbg1 or Acsl3 or Acsbg2 or Slc27a2 or Acsl1 or Acsl6 or Acsl5.
- CoA + tridecanoic acid + atp c10h12n5o13p3 ⇌ amp c10h12n5o7p + tridecanoyl coenzyme a + diphosphate in the endoplasmic reticulum. Long-Chain-Fatty-Acid Coenzyme A Ligase, encoded by Acsl4 or Acsbg1 or Acsl3 or Acsbg2 or Slc27a2 or Acsl1 or Acsl6 or Acsl5.
- CoA + tetradecanoic acid + atp c10h12n5o13p3 ⇌ amp c10h12n5o7p + myristoyl coenzyme a + diphosphate in the endoplasmic reticulum. Long-Chain-Fatty-Acid Coenzyme A Ligase, encoded by Acsl4 or Acsbg1 or Acsl3 or Acsbg2 or Slc27a2 or Acsl1 or Acsl6 or Acsl5.
- CoA + 5z-tetradecenoic acid + atp c10h12n5o13p3 ⇌ amp c10h12n5o7p + (5Z)-tetradecenoyl-CoA(4-) + diphosphate in the endoplasmic reticulum. Long-Chain-Fatty-Acid Coenzyme A Ligase, encoded by Acsl4 or Acsbg1 or Acsl3 or Acsbg2 or Slc27a2 or Acsl1 or Acsl6 or Acsl5.
- CoA + 9e-tetradecenoic acid (n-c14:1) + atp c10h12n5o13p3 ⇌ amp c10h12n5o7p + 9e-tetradecenoyl coenzyme a + diphosphate in the endoplasmic reticulum. Long-Chain-Fatty-Acid Coenzyme A Ligase, encoded by Acsl4 or Acsbg1 or Acsl3 or Acsbg2 or Slc27a2 or Acsl1 or Acsl6 or Acsl5.
- CoA + 7z-tetradecenoic acid + atp c10h12n5o13p3 ⇌ amp c10h12n5o7p + cis-7-tetradecenoyl-CoA + diphosphate in the endoplasmic reticulum. Long-Chain-Fatty-Acid Coenzyme A Ligase, encoded by Acsl4 or Acsbg1 or Acsl3 or Acsbg2 or Slc27a2 or Acsl1 or Acsl6 or Acsl5.
- CoA + pentadecanoic acid + atp c10h12n5o13p3 ⇌ amp c10h12n5o7p + pentadecanoyl coenzyme a + diphosphate in the endoplasmic reticulum. Long-Chain-Fatty-Acid Coenzyme A Ligase, encoded by Acsl4 or Acsbg1 or Acsl3 or Acsbg2 or Slc27a2 or Acsl1 or Acsl6 or Acsl5.
- CoA + 7z-hexadecenoic acid + atp c10h12n5o13p3 ⇌ amp c10h12n5o7p + 7z-hexadecenoyl coenzyme a + diphosphate in the endoplasmic reticulum. Long-Chain-Fatty-Acid Coenzyme A Ligase, encoded by Acsl4 or Acsbg1 or Acsl3 or Acsbg2 or Slc27a2 or Acsl1 or Acsl6 or Acsl5.
- CoA + margaric acid + atp c10h12n5o13p3 ⇌ amp c10h12n5o7p + heptadecanoyl coenzyme a + diphosphate in the endoplasmic reticulum. Long-Chain-Fatty-Acid Coenzyme A Ligase, encoded by Acsl4 or Acsbg1 or Acsl3 or Acsbg2 or Slc27a2 or Acsl1 or Acsl6 or Acsl5.
- CoA + 10z-heptadecenoic acid + atp c10h12n5o13p3 ⇌ amp c10h12n5o7p + 10z-heptadecenoyl coenzyme a + diphosphate in the endoplasmic reticulum. Long-Chain-Fatty-Acid Coenzyme A Ligase, encoded by Acsl4 or Acsbg1 or Acsl3 or Acsbg2 or Slc27a2 or Acsl1 or Acsl6 or Acsl5.
- CoA + 9z-heptadecenoic acid + atp c10h12n5o13p3 ⇌ amp c10h12n5o7p + 9z-heptadecenoyl coenzyme a + diphosphate in the endoplasmic reticulum. Long-Chain-Fatty-Acid Coenzyme A Ligase, encoded by Acsl4 or Acsbg1 or Acsl3 or Acsbg2 or Slc27a2 or Acsl1 or Acsl6 or Acsl5.
- CoA + atp c10h12n5o13p3 + octadecanoate (n-c18:0) ⇌ amp c10h12n5o7p + diphosphate + stearoyl-coa (n-c18:0coa) in the endoplasmic reticulum. Long-Chain-Fatty-Acid Coenzyme A Ligase, encoded by Acsl4 or Acsbg1 or Acsl3 or Acsbg2 or Slc27a2 or Acsl1 or Acsl6 or Acsl5.
- H+ + stearoyl-coa (n-c18:0coa) + malonyl-coa → co2 + CoA + 3-oxoicosanoyl-coa in the endoplasmic reticulum. fatty-acyl-CoA elongase (n-C20:0CoA), encoded by Elovl7 or Elovl3.
- H+ + NADPH + 3-oxoicosanoyl-coa ⇌ NADP+ + 3-hydroxyeicosanoyl-coa (4-) in the endoplasmic reticulum. Hydroxysteroid 17-Beta Dehydrogenase 2 (n-C20:0CoA), encoded by Hsd17b12.
- 3-hydroxyeicosanoyl-coa (4-) ⇌ h2o + trans-2-icosenoyl-CoA(4-) in the endoplasmic reticulum. Hydroxy-Acyl-CoA Dehydrogenase (n-C20:0CoA), encoded by Hacd3 or Hacd2 or Hacd1 or Hacd4.
- H+ + NADPH + trans-2-icosenoyl-CoA(4-) ⇌ NADP+ + arachidyl coenzyme a in the endoplasmic reticulum. Trans-2,3-Enoyl-CoA Reductase (n-C20:0CoA), encoded by Tecr or Tecrl.
- H+ + arachidyl coenzyme a + malonyl-coa → co2 + CoA + 3-oxodocosanoyl-coa(4-) in the endoplasmic reticulum. fatty-acyl-CoA elongase (n-C22:0CoA), encoded by Elovl1 or Elovl7 or Elovl3.
- H+ + NADPH + 3-oxodocosanoyl-coa(4-) ⇌ NADP+ + 3-hydroxydocosanoyl-coa (4-) in the endoplasmic reticulum. Hydroxysteroid 17-Beta Dehydrogenase 2 (n-C22:0CoA), encoded by Hsd17b12.
- 3-hydroxydocosanoyl-coa (4-) ⇌ h2o + (2e)-docosenoyl coenzyme a in the endoplasmic reticulum. Hydroxy-Acyl-CoA Dehydrogenase (n-C22:0CoA), encoded by Hacd2 or Hacd1.
- H+ + NADPH + (2e)-docosenoyl coenzyme a ⇌ NADP+ + docosanoyl coenzyme a in the endoplasmic reticulum. Trans-2,3-Enoyl-CoA Reductase (n-C22:0CoA), encoded by Tecr or Tecrl.
- H+ + docosanoyl coenzyme a + malonyl-coa → co2 + CoA + 3-oxotetracosanoyl-coa in the endoplasmic reticulum. fatty-acyl-CoA elongase (n-C24:0CoA), encoded by Elovl1 or Elovl7 or Elovl3.
- H+ + NADPH + 3-oxotetracosanoyl-coa ⇌ NADP+ + 3-hydroxytetracosanoyl-coa in the endoplasmic reticulum. Hydroxysteroid 17-Beta Dehydrogenase 2 (n-C24:0CoA), encoded by Hsd17b12.
- 3-hydroxytetracosanoyl-coa ⇌ h2o + (2e)-tetracosenoyl-coa in the endoplasmic reticulum. Hydroxy-Acyl-CoA Dehydrogenase (n-C24:0CoA), encoded by Hacd2 or Hacd1.
- H+ + NADPH + (2e)-tetracosenoyl-coa ⇌ NADP+ + Lignoceroyl coenzyme A in the endoplasmic reticulum. Trans-2,3-Enoyl-CoA Reductase (n-C24:0CoA), encoded by Tecr or Tecrl.
- H+ + Lignoceroyl coenzyme A + malonyl-coa → co2 + CoA + 3 oxohexacosyl coa in the endoplasmic reticulum. fatty-acyl-CoA elongase (n-C26:0CoA), encoded by Elovl1.
- H+ + NADPH + 3 oxohexacosyl coa ⇌ NADP+ + 3-hydroxyhexacosanoyl coa in the endoplasmic reticulum. Hydroxysteroid 17-Beta Dehydrogenase 2 (n-C26:0CoA), encoded by Hsd17b12.
- 3-hydroxyhexacosanoyl coa ⇌ h2o + trans-2,3-dehydrohexacosanoyl-coa in the endoplasmic reticulum. Hydroxy-Acyl-CoA Dehydrogenase (n-C26:0CoA), encoded by Hacd2 or Hacd1.
- 5 H+ + NADPH + trans-2,3-dehydrohexacosanoyl-coa ⇌ NADP+ + hexacosanoyl coa n c260coa c47h82n7o17p3s in the endoplasmic reticulum. Trans-2,3-Enoyl-CoA Reductase (n-C26:0CoA), encoded by Tecr or Tecrl.
- CoA + Hexacosanoic acid + atp c10h12n5o13p3 ⇌ amp c10h12n5o7p + hexacosanoyl coa n c260coa c47h82n7o17p3s + diphosphate in the endoplasmic reticulum. Long-Chain-Fatty-Acid Coenzyme A Ligase, encoded by Acsl4 or Acsbg1 or Acsl3 or Acsbg2 or Slc27a2 or Acsl1 or Acsl6 or Acsl5.
- CoA + lignocerate + atp c10h12n5o13p3 ⇌ amp c10h12n5o7p + Lignoceroyl coenzyme A + diphosphate in the endoplasmic reticulum. Long-Chain-Fatty-Acid Coenzyme A Ligase, encoded by Acsl4 or Acsbg1 or Acsl3 or Acsbg2 or Slc27a2 or Acsl1 or Acsl6 or Acsl5.
- CoA + docosanoic acid + atp c10h12n5o13p3 ⇌ amp c10h12n5o7p + docosanoyl coenzyme a + diphosphate in the endoplasmic reticulum. Long-Chain-Fatty-Acid Coenzyme A Ligase, encoded by Acsl4 or Acsbg1 or Acsl3 or Acsbg2 or Slc27a2 or Acsl1 or Acsl6 or Acsl5.
- CoA + arachidic acid + atp c10h12n5o13p3 ⇌ amp c10h12n5o7p + arachidyl coenzyme a + diphosphate in the endoplasmic reticulum. Long-Chain-Fatty-Acid Coenzyme A Ligase, encoded by Acsl4 or Acsbg1 or Acsl3 or Acsbg2 or Slc27a2 or Acsl1 or Acsl6 or Acsl5.
- H+ + NADPH + trans-octadec-2-enoyl-coa ⇌ NADP+ + stearoyl-coa (n-c18:0coa) in the endoplasmic reticulum. Trans-2,3-Enoyl-CoA Reductase (n-C18:0CoA), encoded by Tecr or Tecrl.
- CoA + elaidic acid + atp c10h12n5o13p3 ⇌ amp c10h12n5o7p + 9e-octadecenoic acid + diphosphate in the endoplasmic reticulum. Long-Chain-Fatty-Acid Coenzyme A Ligase, encoded by Acsl4 or Acsbg1 or Acsl3 or Acsbg2 or Slc27a2 or Acsl1 or Acsl6 or Acsl5.
- CoA + 13z-octadecenoic acid + atp c10h12n5o13p3 ⇌ amp c10h12n5o7p + 13z-octadecenoyl coenzyme a + diphosphate in the endoplasmic reticulum. Long-Chain-Fatty-Acid Coenzyme A Ligase, encoded by Acsl4 or Acsbg1 or Acsl3 or Acsbg2 or Slc27a2 or Acsl1 or Acsl6 or Acsl5.
- CoA + vaccenic acid + atp c10h12n5o13p3 ⇌ amp c10h12n5o7p + cis-vaccenoyl CoA + diphosphate in the endoplasmic reticulum. Long-Chain-Fatty-Acid Coenzyme A Ligase, encoded by Acsl4 or Acsbg1 or Acsl3 or Acsbg2 or Slc27a2 or Acsl1 or Acsl6 or Acsl5.
- H+ + NADPH + (2E,9Z)-octadecadienoyl-CoA(4-) ⇌ NADP+ + cis-vaccenoyl CoA in the endoplasmic reticulum. Trans-2,3-Enoyl-CoA Reductase (n-C18:1CoA), encoded by Tecr or Tecrl.
- CoA + linoelaidic acid (all trans c18:2) + atp c10h12n5o13p3 ⇌ amp c10h12n5o7p + 6Z,9Z-octadecadienoyl-CoA + diphosphate in the endoplasmic reticulum. Long-Chain-Fatty-Acid Coenzyme A Ligase, encoded by Acsl4 or Acsbg1 or Acsl3 or Acsbg2 or Slc27a2 or Acsl1 or Acsl6 or Acsl5.
- CoA + nonadecanoic acid + atp c10h12n5o13p3 ⇌ amp c10h12n5o7p + nonadecanoyl coenzyme a + diphosphate in the endoplasmic reticulum. Long-Chain-Fatty-Acid Coenzyme A Ligase, encoded by Acsl4 or Acsbg1 or Acsl3 or Acsbg2 or Slc27a2 or Acsl1 or Acsl6 or Acsl5.
- CoA + 11-cis-eicosenoate + atp c10h12n5o13p3 ⇌ amp c10h12n5o7p + 11-cis-eicosenoyl-coa + diphosphate in the endoplasmic reticulum. Long-Chain-Fatty-Acid Coenzyme A Ligase, encoded by Acsl4 or Acsbg1 or Acsl3 or Acsbg2 or Slc27a2 or Acsl1 or Acsl6 or Acsl5.
- H+ + 11-cis-eicosenoyl-coa + malonyl-coa → co2 + CoA + 3-oxo-13cis-docosenoyl-coa in the endoplasmic reticulum. RE3225, encoded by Elovl1 or Elovl2 or Elovl3 or Elovl4 or Elovl5 or LOC100763438 or Elovl7.
- H+ + NADPH + 3-oxo-13cis-docosenoyl-coa ⇌ NADP+ + 3(s)-hydroxy-13cis-docosenoyl-coa in the endoplasmic reticulum. RE3230, no gene assigned.
- 3(s)-hydroxy-13cis-docosenoyl-coa ⇌ h2o + trans,cis-2,13-docosadienoyl-coa in the endoplasmic reticulum. Hydroxy-Acyl-CoA Dehydrogenase (n-C22:1CoA), encoded by Ehhadh.
- H+ + NADPH + trans,cis-2,13-docosadienoyl-coa ⇌ NADP+ + Docosenoyl-CoA in the endoplasmic reticulum. RE3232, encoded by Tecr.
- H+ + Docosenoyl-CoA + malonyl-coa → co2 + CoA + 3-oxo-docosa-7,10,13,16-all-cis-tetraenoyl-coa in the endoplasmic reticulum. fatty-acyl-CoA elongase (n-C24:1CoA), encoded by Elovl1.
- H+ + NADPH + 3-oxo-docosa-7,10,13,16-all-cis-tetraenoyl-coa ⇌ NADP+ + (3R,15Z)-3-hydroxytetracosenoyl-CoA(4-) in the endoplasmic reticulum. Hydroxysteroid 17-Beta Dehydrogenase 2 (n-C24:1CoA), encoded by Hsd17b12.
- (3R,15Z)-3-hydroxytetracosenoyl-CoA(4-) ⇌ h2o + trans,cis-2,15-tetracosadienoyl-coa in the endoplasmic reticulum. Hydroxy-Acyl-CoA Dehydrogenase (n-C24:1CoA), encoded by Hacd3 or Hacd2 or Hacd1 or Hacd4.
- H+ + NADPH + trans,cis-2,15-tetracosadienoyl-coa ⇌ NADP+ + nervonyl coenzyme a in the endoplasmic reticulum. RE3236, encoded by Tecr.
- CoA + nervonic acid + atp c10h12n5o13p3 ⇌ amp c10h12n5o7p + nervonyl coenzyme a + diphosphate in the endoplasmic reticulum. Long-Chain-Fatty-Acid Coenzyme A Ligase, encoded by Acsl4 or Acsbg1 or Acsl3 or Acsbg2 or Slc27a2 or Acsl1 or Acsl6 or Acsl5.
- CoA + 13-docosenoate + atp c10h12n5o13p3 ⇌ amp c10h12n5o7p + Docosenoyl-CoA + diphosphate in the endoplasmic reticulum. Long-Chain-Fatty-Acid Coenzyme A Ligase, encoded by Acsl4 or Acsbg1 or Acsl3 or Acsbg2 or Slc27a2 or Acsl1 or Acsl6 or Acsl5.
- H+ + Docosenoyl-CoA + malonyl-coa → co2 + CoA + 3-oxo-cis-15-tetracosaenoyl-coa in the endoplasmic reticulum. RE3226, encoded by Elovl1 or Elovl2 or Elovl3 or Elovl4 or Elovl5 or LOC100763438 or Elovl7.
- H+ + NADPH + 3-oxo-cis-15-tetracosaenoyl-coa ⇌ NADP+ + 3(s)-hydroxy-cis-15-tetracosaenoyl-coa in the endoplasmic reticulum. RE3234, no gene assigned.
- 3(s)-hydroxy-cis-15-tetracosaenoyl-coa ⇌ h2o + 2e,7z,10z,13z,16z-docosapentaenoyl-coa in the endoplasmic reticulum. Hydroxy-Acyl-CoA Dehydrogenase (n-C22:4CoA), encoded by Hacd3 or Hacd2 or Hacd1 or Hacd4.
- 3(s)-hydroxy-docosa-7,10,13,16-all-cis-tetraenoyl-coa ⇌ h2o + 2e,7z,10z,13z,16z-docosapentaenoyl-coa in the endoplasmic reticulum. RE3153R, encoded by Ehhadh.
- H+ + NADPH + 2e,7z,10z,13z,16z-docosapentaenoyl-coa ⇌ NADP+ + adrenyl coenzyme a in the endoplasmic reticulum. Trans-2,3-Enoyl-CoA Reductase (n-C22:4CoA), encoded by Tecr or Tecrl.
- H+ + adrenyl coenzyme a + malonyl-coa → co2 + CoA + 3-oxo-tetracosa-9,12,15,18-all-cis-tetraenoyl-coa in the endoplasmic reticulum. fatty-acyl-CoA elongase (n-C24:4CoA), encoded by Elovl1 or Elovl7 or Elovl5 or Elovl4 or Elovl3 or Elovl2 or LOC100763438.
- H+ + NADPH + 3-oxo-tetracosa-9,12,15,18-all-cis-tetraenoyl-coa ⇌ NADP+ + 3(s)-hydroxy-tetracosa-12,15,18,21-all-cis-tetraenoyl-coa in the endoplasmic reticulum. Hydroxysteroid 17-Beta Dehydrogenase 2 (n-C24:4CoA), no gene assigned.
- 3(s)-hydroxy-tetracosa-12,15,18,21-all-cis-tetraenoyl-coa ⇌ h2o + 2-trans-9,12,15,18-all-cis-tetracosapentaenoyl-coa in the endoplasmic reticulum. Hydroxy-Acyl-CoA Dehydrogenase (n-C24:4CoA), encoded by Ehhadh.
- H+ + NADPH + 2-trans-9,12,15,18-all-cis-tetracosapentaenoyl-coa ⇌ NADP+ + tetracosatetraenoyl coenzyme a in the endoplasmic reticulum. Trans-2,3-Enoyl-CoA Reductase (n-C24:4CoA), encoded by Tecr or Tecrl.
- o2 + 2 H+ + tetracosatetraenoyl coenzyme a + 2 ferrocytochrome b5 → 2 h2o + tetracosapentaenoyl coenzyme a, n-6 + 2 ferricytochrome b5 in the endoplasmic reticulum. fatty acyl-CoA desaturase (n-C24:4CoA -> n-C24:5CoA), encoded by Fads2 or Fads3.
- CoA + 6z,9z,12z,15z,18z-tetracosapentaenoic acid + atp c10h12n5o13p3 ⇌ amp c10h12n5o7p + tetracosapentaenoyl coenzyme a, n-6 + diphosphate in the endoplasmic reticulum. Long-Chain-Fatty-Acid- Coenzyme A Ligase, encoded by Slc27a2 or Acsl4 or Acsl3 or Acsl1 or Acsl5 or Acsl6.
- CoA + 9z,12z,15z,18z-tetracosatetraenoic acid + atp c10h12n5o13p3 ⇌ amp c10h12n5o7p + tetracosatetraenoyl coenzyme a + diphosphate in the endoplasmic reticulum. Long-Chain-Fatty-Acid Coenzyme A Ligase, encoded by Acsl4 or Acsbg1 or Acsl3 or Acsbg2 or Slc27a2 or Acsl1 or Acsl6 or Acsl5.
- H+ + NADPH + 3-oxo-tetracosa-12,15,18,21-all-cis-tetraenoyl-coa ⇌ NADP+ + 3(s)-hydroxy-tetracosa-12,15,18,21-all-cis-tetraenoyl-coa in the endoplasmic reticulum. RE3175R, encoded by Tecr.
- 3(s)-hydroxy-tetracosa-12,15,18,21-all-cis-tetraenoyl-coa ⇌ h2o + trans,cis,cis,cis,cis-2,12,15,18,21-tetracosapentaenoyl-coa in the endoplasmic reticulum. RE3176, encoded by Ehhadh.
- H+ + NADPH + trans,cis,cis,cis,cis-2,12,15,18,21-tetracosapentaenoyl-coa ⇌ NADP+ + all-cis-12,15,18,21-tetracosatetraenoyl-coa in the endoplasmic reticulum. RE3173, encoded by Tecr.
- CoA + adrenic acid + atp c10h12n5o13p3 ⇌ amp c10h12n5o7p + adrenyl coenzyme a + diphosphate in the endoplasmic reticulum. Long-Chain-Fatty-Acid Coenzyme A Ligase, encoded by Acsl4 or Acsbg1 or Acsl3 or Acsbg2 or Slc27a2 or Acsl1 or Acsl6 or Acsl5.
- CoA + 13z-eicosenoic acid + atp c10h12n5o13p3 ⇌ amp c10h12n5o7p + 13z-eicosenoyl coenzyme a + diphosphate in the endoplasmic reticulum. Long-Chain-Fatty-Acid Coenzyme A Ligase, encoded by Acsl4 or Acsbg1 or Acsl3 or Acsbg2 or Slc27a2 or Acsl1 or Acsl6 or Acsl5.
- CoA + 9z-eicosenoic acid + atp c10h12n5o13p3 ⇌ amp c10h12n5o7p + 9z-eicosenoyl coenzyme a + diphosphate in the endoplasmic reticulum. Long-Chain-Fatty-Acid Coenzyme A Ligase, encoded by Acsl4 or Acsbg1 or Acsl3 or Acsbg2 or Slc27a2 or Acsl1 or Acsl6 or Acsl5.
- CoA + 8z,11z-eicosadienoic acid + atp c10h12n5o13p3 ⇌ amp c10h12n5o7p + 8z,11z-eicosadienoyl coenzyme a + diphosphate in the endoplasmic reticulum. Long-Chain-Fatty-Acid Coenzyme A Ligase, encoded by Acsl4 or Acsbg1 or Acsl3 or Acsbg2 or Slc27a2 or Acsl1 or Acsl6 or Acsl5.
- CoA + 5z,8z,11z-eicosatrienoic acid + atp c10h12n5o13p3 ⇌ H+ + amp c10h12n5o7p + 5z,8z,11z-eicosatrienoyl coenzyme a + diphosphate in the endoplasmic reticulum. Long-Chain-Fatty-Acid Coenzyme A Ligase, encoded by Acsl4 or Acsbg1 or Acsl3 or Acsbg2 or Slc27a2 or Acsl1 or Acsl6 or Acsl5.
- CoA + heneicosanoic acid + atp c10h12n5o13p3 ⇌ amp c10h12n5o7p + heneicosanoyl coenzyme a + diphosphate in the endoplasmic reticulum. Long-Chain-Fatty-Acid Coenzyme A Ligase, encoded by Acsl4 or Acsbg1 or Acsl3 or Acsbg2 or Slc27a2 or Acsl1 or Acsl6 or Acsl5.
- CoA + 11z-docosenoic acid + atp c10h12n5o13p3 ⇌ amp c10h12n5o7p + 11z-docosenoyl coenzyme a + diphosphate in the endoplasmic reticulum. Long-Chain-Fatty-Acid Coenzyme A Ligase, encoded by Acsl4 or Acsbg1 or Acsl3 or Acsbg2 or Slc27a2 or Acsl1 or Acsl6 or Acsl5.
- CoA + tricosanoic acid + atp c10h12n5o13p3 ⇌ amp c10h12n5o7p + tricosanoyl coenzyme a + diphosphate in the endoplasmic reticulum. Long-Chain-Fatty-Acid Coenzyme A Ligase, encoded by Acsl4 or Acsbg1 or Acsl3 or Acsbg2 or Slc27a2 or Acsl1 or Acsl6 or Acsl5.
- CoA + 17z-hexacosenoic acid + atp c10h12n5o13p3 ⇌ amp c10h12n5o7p + 17z-hexacosenoyl coenzyme a + diphosphate in the endoplasmic reticulum. Long-Chain-Fatty-Acid Coenzyme A Ligase, encoded by Acsl4 or Acsbg1 or Acsl3 or Acsbg2 or Slc27a2 or Acsl1 or Acsl6 or Acsl5.
- CoA + stearidonic acid c18:4, n-3 + atp c10h12n5o13p3 ⇌ amp c10h12n5o7p + stearidonyl coenzyme a + diphosphate in the endoplasmic reticulum. Long-Chain-Fatty-Acid Coenzyme A Ligase, encoded by Acsl4 or Acsbg1 or Acsl3 or Acsbg2 or Slc27a2 or Acsl1 or Acsl6 or Acsl5.
- H+ + stearidonyl coenzyme a + malonyl-coa → co2 + CoA + 3-oxo-eicosa-8,11,14,17-all-cis-tetraenoyl-coa in the endoplasmic reticulum. fatty-acyl-CoA elongase (n-C20:4CoA), encoded by Elovl5.
- H+ + NADPH + 3-oxo-eicosa-8,11,14,17-all-cis-tetraenoyl-coa ⇌ NADP+ + 3(s)-hydroxy-all-cis-8,11,14,17-eicosatetraenoyl-coa in the endoplasmic reticulum. Hydroxysteroid 17-Beta Dehydrogenase 2 (n-C20:4CoA), encoded by Hsd17b12.
- 3(s)-hydroxy-all-cis-8,11,14,17-eicosatetraenoyl-coa ⇌ h2o + eicosa-2e,8z,11z,14z,17z-pentaenoyl-coa in the endoplasmic reticulum. Hydroxy-Acyl-CoA Dehydrogenase (n-C20:4CoA), encoded by Hacd3 or Hacd2 or Hacd1 or Hacd4.
- H+ + NADPH + eicosa-2e,8z,11z,14z,17z-pentaenoyl-coa ⇌ NADP+ + eicosatetranoyl coenzyme a in the endoplasmic reticulum. RE3106R, encoded by Tecr.
- CoA + omega-3-arachidonic acid + atp c10h12n5o13p3 ⇌ amp c10h12n5o7p + eicosatetranoyl coenzyme a + diphosphate in the endoplasmic reticulum. Long-Chain-Fatty-Acid Coenzyme A Ligase, encoded by Acsl4 or Acsbg1 or Acsl3 or Acsbg2 or Slc27a2 or Acsl1 or Acsl6 or Acsl5.
- H+ + eicosatetranoyl coenzyme a + malonyl-coa → co2 + CoA + 3-oxo-docosa-10,13,16,19-all-cis-tetraenoyl coenzyme a in the endoplasmic reticulum. RE3170R, encoded by Elovl1 or Elovl2 or Elovl3 or Elovl4 or Elovl5 or LOC100763438 or Elovl7.
- H+ + NADPH + 3-oxo-docosa-10,13,16,19-all-cis-tetraenoyl coenzyme a ⇌ NADP+ + 3(s)-hydroxy-docosa-10,13,16,19-all-cis-tetraenoyl coenzyme a in the endoplasmic reticulum. RE3171R, encoded by Tecr.
- 3(s)-hydroxy-docosa-10,13,16,19-all-cis-tetraenoyl coenzyme a ⇌ h2o + trans,cis,cis,cis,cis-2,10,13,16,19-docosapentaenoyl coenzyme a in the endoplasmic reticulum. RE3172R, encoded by Ehhadh.
- H+ + NADPH + trans,cis,cis,cis,cis-2,10,13,16,19-docosapentaenoyl coenzyme a ⇌ NADP+ + 10z,13z,16z,19z-docosatetraenoyl coenzyme a in the endoplasmic reticulum. RE3169R, encoded by Tecr.
- H+ + 10z,13z,16z,19z-docosatetraenoyl coenzyme a + malonyl-coa → co2 + CoA + 3-oxo-tetracosa-12,15,18,21-all-cis-tetraenoyl-coa in the endoplasmic reticulum. RE3174R, encoded by Elovl1 or Elovl2 or Elovl3 or Elovl4 or Elovl5 or LOC100763438 or Elovl7.
- CoA + docosapentaenoic acid + atp c10h12n5o13p3 ⇌ amp c10h12n5o7p + clupanodonyl coa + diphosphate in the endoplasmic reticulum. Long-Chain-Fatty-Acid Coenzyme A Ligase, encoded by Acsl4 or Acsbg1 or Acsl3 or Acsbg2 or Slc27a2 or Acsl1 or Acsl6 or Acsl5.
- H+ + clupanodonyl coa + malonyl-coa → co2 + CoA + 3-oxo-(9z,12z,15z,18z,21z)-tetracosapentaenoyl-coa in the endoplasmic reticulum. fatty-acyl-CoA elongase (n-C24:5CoA), encoded by Elovl2.
- H+ + NADPH + 3-oxo-(9z,12z,15z,18z,21z)-tetracosapentaenoyl-coa ⇌ NADP+ + 3r-hydroxy-(9z,12z,15z,18z,21z)-tetracosapentaenoyl-coa in the endoplasmic reticulum. Hydroxysteroid 17-Beta Dehydrogenase 2 (n-C24:5CoA), encoded by Hsd17b12.
- 3r-hydroxy-(9z,12z,15z,18z,21z)-tetracosapentaenoyl-coa ⇌ h2o + (2e,9z,12z,15z,18z,21z)-tetracosahexaenoyl-coa in the endoplasmic reticulum. Hydroxy-Acyl-CoA Dehydrogenase (n-C24:5CoA), encoded by Hacd3 or Hacd2 or Hacd1 or Hacd4.
- H+ + NADPH + (2e,9z,12z,15z,18z,21z)-tetracosahexaenoyl-coa ⇌ NADP+ + tetracosapentaenoyl coenzyme a, n-3 in the endoplasmic reticulum. Trans-2,3-Enoyl-CoA Reductase (n-C24:5CoA), encoded by Tecr or Tecrl.
- o2 + 2 H+ + tetracosapentaenoyl coenzyme a, n-3 + 2 ferrocytochrome b5 → 2 h2o + tetracosahexaenoyl coenzyme a + 2 ferricytochrome b5 in the endoplasmic reticulum. fatty acyl-CoA desaturase (n-C24:5CoA -> n-C24:6CoA), encoded by Fads2 or Fads3.
- CoA + 6z,9z,12z,15z,18z,21z-tetracosahexaenoic acid + atp c10h12n5o13p3 ⇌ amp c10h12n5o7p + tetracosahexaenoyl coenzyme a + diphosphate in the endoplasmic reticulum. Long-Chain-Fatty-Acid- Coenzyme A Ligase, encoded by Slc27a2 or Acsl4 or Acsl3 or Acsl1 or Acsl5 or Acsl6.
- CoA + 9z,12z,15z,18z,21z-tetracosapentaenoic acid + atp c10h12n5o13p3 ⇌ amp c10h12n5o7p + tetracosapentaenoyl coenzyme a, n-3 + diphosphate in the endoplasmic reticulum. Long-Chain-Fatty-Acid Coenzyme A Ligase, encoded by Acsl4 or Acsbg1 or Acsl3 or Acsbg2 or Slc27a2 or Acsl1 or Acsl6 or Acsl5.
- H+ + NADPH + 2-trans-7,10,13,16,19-all-cis-docosahexaenoyl-coa ⇌ NADP+ + clupanodonyl coa in the endoplasmic reticulum. RE3119R, encoded by Tecr.
- CoA + cervonic acid, c22:6 n-3 + atp c10h12n5o13p3 ⇌ amp c10h12n5o7p + cervonyl coenzyme a + diphosphate in the endoplasmic reticulum. Long-Chain-Fatty-Acid Coenzyme A Ligase, encoded by Acsl4 or Acsbg1 or Acsl3 or Acsbg2 or Slc27a2 or Acsl1 or Acsl6 or Acsl5.
- CoA + 11z,14z,17z-eicosatrienoic acid + atp c10h12n5o13p3 ⇌ amp c10h12n5o7p + 11z,14z,17z-eicosatrienoyl coenzyme a + diphosphate in the endoplasmic reticulum. Long-Chain-Fatty-Acid Coenzyme A Ligase, encoded by Acsl4 or Acsbg1 or Acsl3 or Acsbg2 or Slc27a2 or Acsl1 or Acsl6 or Acsl5.
- CoA + 13z,16z,19z-docosatrienoic acid + atp c10h12n5o13p3 ⇌ amp c10h12n5o7p + 13z,16z,19z-docosatrienoyl coenzyme a + diphosphate in the endoplasmic reticulum. Long-Chain-Fatty-Acid Coenzyme A Ligase, encoded by Acsl4 or Acsbg1 or Acsl3 or Acsbg2 or Slc27a2 or Acsl1 or Acsl6 or Acsl5.
- CoA + dihomo-gamma-linolenic acid (n-6) + atp c10h12n5o13p3 ⇌ amp c10h12n5o7p + dihomo-gamma-linolenyl coenzyme a + diphosphate in the endoplasmic reticulum. Long-Chain-Fatty-Acid Coenzyme A Ligase, encoded by Acsl4 or Acsbg1 or Acsl3 or Acsbg2 or Slc27a2 or Acsl1 or Acsl6 or Acsl5.
- H+ + NADPH + (2E,8Z,11Z,14Z)-icosatetraenoyl-CoA(4-) ⇌ NADP+ + dihomo-gamma-linolenyl coenzyme a in the endoplasmic reticulum. RE3104, encoded by Tecr.
- H+ + dihomo-gamma-linolenyl coenzyme a + malonyl-coa → co2 + CoA + 3-oxo-docosa-cis,cis,cis-10,13,16-trienoyl coenzyme a in the endoplasmic reticulum. RE3165R, encoded by Elovl1 or Elovl2 or Elovl3 or Elovl4 or Elovl5 or LOC100763438 or Elovl7.
- H+ + NADPH + 3-oxo-docosa-cis,cis,cis-10,13,16-trienoyl coenzyme a ⇌ NADP+ + 3(s)-hydroxy-10,13,16-all-cis-docosatrienoyl coenzyme a in the endoplasmic reticulum. RE3166R, encoded by Tecr.
- 3(s)-hydroxy-10,13,16-all-cis-docosatrienoyl coenzyme a ⇌ h2o + trans,cis,cis,cis-2,10,13,16-docosatetraenoyl coenzyme a in the endoplasmic reticulum. RE3167R, encoded by Ehhadh.
- H+ + NADPH + trans,cis,cis,cis-2,10,13,16-docosatetraenoyl coenzyme a ⇌ NADP+ + 10z,13z,16z-docosatrienoyl coenzyme a in the endoplasmic reticulum. RE3168R, encoded by Tecr.
- CoA + (4z,7z,10z,13z,16z)-docosa-4,7,10,13,16-pentaenoic acid + atp c10h12n5o13p3 ⇌ amp c10h12n5o7p + docosa-4,7,10,13,16-pentaenoyl coenzyme a + diphosphate in the endoplasmic reticulum. Long-Chain-Fatty-Acid Coenzyme A Ligase, encoded by Acsl4 or Acsbg1 or Acsl3 or Acsbg2 or Slc27a2 or Acsl1 or Acsl6 or Acsl5.
- CoA + 11z,14z-eicosadienoic acid + atp c10h12n5o13p3 ⇌ amp c10h12n5o7p + (11z,14z)-icosadienoyl coenzyme a + diphosphate in the endoplasmic reticulum. Long-Chain-Fatty-Acid Coenzyme A Ligase, encoded by Acsl4 or Acsbg1 or Acsl3 or Acsbg2 or Slc27a2 or Acsl1 or Acsl6 or Acsl5.
- H+ + NADPH + trans,cis,cis-2,11,14-eicosatrienoyl coenzyme a ⇌ NADP+ + (11z,14z)-icosadienoyl coenzyme a in the endoplasmic reticulum. RE3164R, encoded by Tecr.
- CoA + 13z,16z-docosadienoic acid + atp c10h12n5o13p3 ⇌ amp c10h12n5o7p + 13z,16z-docosadienoyl coenzyme a + diphosphate in the endoplasmic reticulum. Long-Chain-Fatty-Acid Coenzyme A Ligase, encoded by Acsl4 or Acsbg1 or Acsl3 or Acsbg2 or Slc27a2 or Acsl1 or Acsl6 or Acsl5.
- o2 + hexacosanoyl coa n c260coa c47h82n7o17p3s → hydrogen peroxide + (2e)-hexacosenoyl coenzyme a in the peroxisome. Acyl Coenzyme A Oxidase, encoded by Acox3 or Acox1.
- h2o + (2e)-hexacosenoyl coenzyme a → 3-hydroxyhexacosanoyl coenzyme a in the peroxisome. Enoyl Coenzyme A Hydratase, encoded by Ehhadh.
- NAD+ + 3-hydroxyhexacosanoyl coenzyme a → H+ + NADH + 3 oxohexacosyl coa c47h80n7o18p3s in the peroxisome. 3-Hydroxyacyl Coenzyme A Dehydrogenase, encoded by Ehhadh or Hsd17b4.
- CoA + 3 oxohexacosyl coa c47h80n7o18p3s → acetyl-coa + Lignoceroyl coenzyme A in the peroxisome. acetyl-CoA acyltransferase (tetracosanoyl-CoA), peroxisomal, encoded by LOC100754813 or LOC100753943.
- FAD + docosanoyl coenzyme a → FADH2 + (2e)-docosenoyl coenzyme a in the mitochondrion. Medium-Chain Acyl Coenzyme A Dehydrogenase, encoded by Acadvl or Acadl or Acadm or Acad9.
- h2o + (2e)-docosenoyl coenzyme a → 3-hydroxydocosanoyl coenzyme a in the mitochondrion. Enoyl Coenzyme A Hydratase, encoded by Hadha or Echs1.
- NAD+ + 3-hydroxydocosanoyl coenzyme a → H+ + NADH + 3-oxodocosanoyl coenzyme a in the mitochondrion. 3-Hydroxyacyl Coenzyme A Dehydrogenase, encoded by Hsd17b10 or Hadha or Hadh.
- CoA + 3-oxodocosanoyl coenzyme a → acetyl-coa + arachidyl coenzyme a in the mitochondrion. Acetyl Coenzyme A C-Acyltransferase, encoded by Hadha or Hadhb or Acaa2.
- FAD + heneicosanoyl coenzyme a → FADH2 + (2e)-heneicosenoyl coenzyme a in the mitochondrion. Medium-Chain Acyl Coenzyme A Dehydrogenase, encoded by Acadvl or Acadl or Acadm or Acad9.
- h2o + (2e)-heneicosenoyl coenzyme a → 3-hydroxyheneicosanoyl coenzyme a in the mitochondrion. Enoyl Coenzyme A Hydratase, encoded by Hadha or Echs1.
- NAD+ + 3-hydroxyheneicosanoyl coenzyme a → H+ + NADH + 3-oxoheneicosanoyl coenzyme a in the mitochondrion. 3-Hydroxyacyl Coenzyme A Dehydrogenase, encoded by Hsd17b10 or Hadha or Hadh.
- CoA + 3-oxoheneicosanoyl coenzyme a → acetyl-coa + nonadecanoyl coenzyme a in the mitochondrion. Acetyl Coenzyme A C-Acyltransferase, encoded by Hadha or Hadhb or Acaa2.
- FAD + nonadecanoyl coenzyme a → FADH2 + (2e)-nonadecenoyl coenzyme a in the mitochondrion. Medium-Chain Acyl Coenzyme A Dehydrogenase, encoded by Acadvl or Acadl or Acadm or Acad9.
- h2o + (2e)-nonadecenoyl coenzyme a → 3-hydroxynonadecanoyl coenzyme a in the mitochondrion. Enoyl Coenzyme A Hydratase, encoded by Hadha or Echs1.
- NAD+ + 3-hydroxynonadecanoyl coenzyme a → H+ + NADH + 3-oxononadecanoyl coenzyme a in the mitochondrion. 3-Hydroxyacyl Coenzyme A Dehydrogenase, encoded by Hsd17b10 or Hadha or Hadh.
- CoA + 3-oxononadecanoyl coenzyme a → acetyl-coa + heptadecanoyl coa in the mitochondrion. Acetyl Coenzyme A C-Acyltransferase, encoded by Hadha or Hadhb or Acaa2.
- FAD + Docosenoyl-CoA → FADH2 + trans,cis-2,13-docosadienoyl coenzyme a in the mitochondrion. Medium-Chain Acyl Coenzyme A Dehydrogenase, encoded by Acadvl or Acadl or Acadm or Acad9.
- h2o + trans,cis-2,13-docosadienoyl coenzyme a → 3(s)-hydroxy-13cis-docosenoyl coenzyme a in the mitochondrion. Enoyl Coenzyme A Hydratase, encoded by Hadha or Echs1.
- NAD+ + 3(s)-hydroxy-13cis-docosenoyl coenzyme a → H+ + NADH + 3-oxo-13cis-docosenoyl-coa in the mitochondrion. 3-Hydroxyacyl Coenzyme A Dehydrogenase, encoded by Hsd17b10 or Hadha or Hadh.
- CoA + 3-oxo-13cis-docosenoyl-coa → acetyl-coa + 11z-eicosenoyl coenzyme a in the mitochondrion. Acetyl Coenzyme A C-Acyltransferase, encoded by Hadha or Hadhb or Acaa2.
- FAD + 11z-eicosenoyl coenzyme a → FADH2 + trans,cis-2,11-eicosadienoyl coenzyme a in the mitochondrion. Medium-Chain Acyl Coenzyme A Dehydrogenase, encoded by Acadvl or Acadl or Acadm or Acad9.
- h2o + trans,cis-2,11-eicosadienoyl coenzyme a → 3(s)-hydroxy-11-cis-eicosenoyl coenzyme a in the mitochondrion. Enoyl Coenzyme A Hydratase, encoded by Hadha or Echs1.
- NAD+ + 3(s)-hydroxy-11-cis-eicosenoyl coenzyme a → H+ + NADH + (11Z)-3-oxoicosa-11-enoyl-CoA in the mitochondrion. 3-Hydroxyacyl Coenzyme A Dehydrogenase, encoded by Hsd17b10 or Hadha or Hadh.
- CoA + (11Z)-3-oxoicosa-11-enoyl-CoA → acetyl-coa + octadecenoyl-coa (n-c18:1coa) in the mitochondrion. Acetyl Coenzyme A C-Acyltransferase, encoded by Hadha or Hadhb or Acaa2.
- FAD + 13z-eicosenoyl coenzyme a → FADH2 + trans,cis-2,13-eicosadienoyl coenzyme a in the mitochondrion. Medium-Chain Acyl Coenzyme A Dehydrogenase, encoded by Acadvl or Acadl or Acadm or Acad9.
- h2o + trans,cis-2,13-eicosadienoyl coenzyme a → 3(s)-hydroxy-13-cis-eicosenoyl coenzyme a in the mitochondrion. Enoyl Coenzyme A Hydratase, encoded by Hadha or Echs1.
- NAD+ + 3(s)-hydroxy-13-cis-eicosenoyl coenzyme a → H+ + NADH + (13Z)-3-oxoicosenoyl-CoA(4-) in the mitochondrion. 3-Hydroxyacyl Coenzyme A Dehydrogenase, encoded by Hsd17b10 or Hadha or Hadh.
- CoA + (13Z)-3-oxoicosenoyl-CoA(4-) → acetyl-coa + cis-vaccenoyl CoA in the mitochondrion. Acetyl Coenzyme A C-Acyltransferase, encoded by Hadha or Hadhb or Acaa2.
- o2 + 17z-hexacosenoyl coenzyme a → hydrogen peroxide + trans,cis-2,17-hexacosadienoyl coenzyme a in the peroxisome. Acyl Coenzyme A Oxidase, encoded by Acox3 or Acox1.
- h2o + trans,cis-2,17-hexacosadienoyl coenzyme a → 3(s)-hydroxy-hexacosenoyl coenzyme a in the peroxisome. Enoyl Coenzyme A Hydratase, encoded by Ehhadh.
- NAD+ + 3(s)-hydroxy-hexacosenoyl coenzyme a → H+ + NADH + 3-oxo-hexacosenoyl coenzyme a in the peroxisome. 3-Hydroxyacyl Coenzyme A Dehydrogenase, encoded by Ehhadh or Hsd17b4.
- CoA + 3-oxo-hexacosenoyl coenzyme a → acetyl-coa + nervonyl coenzyme a in the peroxisome. Acetyl Coenzyme A C-Acyltransferase, encoded by LOC100754813 or Myo5b.